A KEGG organism pathway
Organism: Rhodospirillum centenum (Prokaryotes > Bacteria > Alphaproteobacteria > Rhodospirillum) (part 3 of 8)
Genes are placed on KEGG's reference pathway by orthology. The organism may not use every step.

## Reaction sequence 21
(5) dTMP <=> dTDP. ATP + dTMP <=> ADP + dTDP (R02094, EC 2.7.4.9). Catalysed by dTMP kinase: tmk (RC1_2683).
(6) dTDP <=> dTTP. ATP + dTDP <=> ADP + dTTP (R02093, EC 2.7.4.6). Catalysed by nucleoside-diphosphate kinase: ndk.

## Reaction sequence 22 (genes listed for only part of it)
(1) AMP <=> IMP. Reaction R00181. No gene is listed for this step.
(2) IMP <=> Inosine. IMP + H2O <=> Inosine + Orthophosphate (R01126, EC 3.1.3.5). Catalysed by 5'/3'-nucleotidase: surE (RC1_0808), surE (RC1_1035).
(3) From the substrate of step 1: AMP <=> Adenosine. AMP + H2O <=> Adenosine + Orthophosphate (R00183, EC 3.1.3.5). Catalysed by 5'/3'-nucleotidase: surE.
(4) Adenosine <=> Inosine. Adenosine + H2O <=> Inosine + Ammonia (R01560, EC 3.5.4.4). Catalysed by adenosine deaminase: add (RC1_3721); purine-nucleoside/S-methyl-5'-thioadenosine phosphorylase / adenosine deaminase: RC1_1904.
(5) Inosine <=> Hypoxanthine. Inosine + Orthophosphate <=> Hypoxanthine + alpha-D-Ribose 1-phosphate (R01863, EC 2.4.2.1). Catalysed by purine-nucleoside/S-methyl-5'-thioadenosine phosphorylase / adenosine deaminase: RC1_1904.
(6) Hypoxanthine <=> Xanthine. Hypoxanthine + NAD+ + H2O <=> Xanthine + NADH + H+ (R01768, EC 1.17.1.4). Catalysed by xanthine dehydrogenase YagR molybdenum-binding subunit: yagR (RC1_3070); xanthine dehydrogenase YagS FAD-binding subunit: yagS (RC1_3069); xanthine dehydrogenase YagT iron-sulfur-binding subunit: RC1_3068.
(7) Xanthine <=> Urate. Xanthine + NAD+ + H2O <=> Urate + NADH + H+ (R02103, EC 1.17.1.4). Catalysed by xanthine dehydrogenase YagR molybdenum-binding subunit: yagR; xanthine dehydrogenase YagS FAD-binding subunit: yagS; xanthine dehydrogenase YagT iron-sulfur-binding subunit: RC1_3068.

## Reaction sequence 23
(1) Ammonia <=> L-Glutamine. ATP + L-Glutamate + Ammonia <=> ADP + Orthophosphate + L-Glutamine (R00253, EC 6.3.1.2). Catalysed by glutamine synthetase: glnA (RC1_1258), RC1_1465, puuA (RC1_1466).
(2) L-Glutamine <=> Carbamoyl phosphate. 2 ATP + L-Glutamine + HCO3- + H2O <=> 2 ADP + Orthophosphate + L-Glutamate + Carbamoyl phosphate (R00575, EC 6.3.5.5). Catalysed by carbamoyl-phosphate synthase large subunit: carB (RC1_2014); carbamoyl-phosphate synthase small subunit: carA (RC1_2010).
(3) Carbamoyl phosphate <=> L-Citrulline. Carbamoyl phosphate + L-Ornithine <=> Orthophosphate + L-Citrulline (R01398, EC 2.1.3.3). Catalysed by ornithine carbamoyltransferase: argF (RC1_2475).
(4) L-Citrulline <=> N-(L-Arginino)succinate. ATP + L-Citrulline + L-Aspartate <=> AMP + Diphosphate + N-(L-Arginino)succinate (R01954, EC 6.3.4.5). Catalysed by argininosuccinate synthase: argG (RC1_2886).
(5) N-(L-Arginino)succinate <=> L-Arginine. N-(L-Arginino)succinate <=> Fumarate + L-Arginine (R01086, EC 4.3.2.1). Catalysed by argininosuccinate lyase: argH (RC1_4103).
(6) L-Arginine <=> CO2 + Ammonia. L-Arginine + 2 H2O <=> L-Ornithine + CO2 + 2 Ammonia (R13308, EC 3.5.3.27). Catalysed by arginine dihydrolase: RC1_0558.

## Reaction sequence 24
(1) L-Glutamate <=> N-Acetyl-L-glutamate. Acetyl-CoA + L-Glutamate <=> CoA + N-Acetyl-L-glutamate (R00259, EC 2.3.1.1). Catalysed by glutamate N-acetyltransferase / amino-acid N-acetyltransferase: argJ (RC1_2665).
(2) N-Acetyl-L-glutamate <=> N-Acetyl-L-glutamate 5-phosphate. ATP + N-Acetyl-L-glutamate <=> ADP + N-Acetyl-L-glutamate 5-phosphate (R02649, EC 2.7.2.8). Catalysed by acetylglutamate kinase: argB (RC1_2288).
(3) N-Acetyl-L-glutamate 5-phosphate <=> N-Acetyl-L-glutamate 5-semialdehyde. N-Acetyl-L-glutamate 5-semialdehyde + Orthophosphate + NADP+ <=> N-Acetyl-L-glutamate 5-phosphate + NADPH + H+ (R03443, EC 1.2.1.38). Catalysed by N-acetyl-gamma-glutamyl-phosphate reductase: argC (RC1_1311).
(4) N-Acetyl-L-glutamate 5-semialdehyde <=> N-Acetylornithine. N-Acetylornithine + 2-Oxoglutarate <=> N-Acetyl-L-glutamate 5-semialdehyde + L-Glutamate (R02283, EC 2.6.1.11). Catalysed by acetylornithine/N-succinyldiaminopimelate aminotransferase: argD.
(5) N-Acetylornithine <=> L-Ornithine. N-Acetylornithine + L-Glutamate <=> L-Ornithine + N-Acetyl-L-glutamate (R02282, EC 2.3.1.35). Catalysed by glutamate N-acetyltransferase / amino-acid N-acetyltransferase: argJ.

## Reaction sequence 25
(1) IMP <=> Xanthosine 5'-phosphate. IMP + NAD+ + H2O <=> Xanthosine 5'-phosphate + NADH + H+ (R01130, EC 1.1.1.205). Catalysed by IMP dehydrogenase: guaB (RC1_0155).
(2) Xanthosine 5'-phosphate <=> GMP. ATP + Xanthosine 5'-phosphate + Ammonia <=> AMP + Diphosphate + GMP (R01230, EC 6.3.5.2). Catalysed by GMP synthase (glutamine-hydrolysing): guaA (RC1_3972). Alternatively: ATP + Xanthosine 5'-phosphate + L-Glutamine + H2O <=> AMP + Diphosphate + GMP + L-Glutamate (R01231, EC 6.3.5.2). Catalysed by GMP synthase (glutamine-hydrolysing): guaA.
(3) GMP <=> GDP. ATP + GMP <=> ADP + GDP (R00332, EC 2.7.4.8). Catalysed by guanylate kinase: gmk (RC1_1560).
(4) GDP <=> GTP. ATP + GDP <=> ADP + GTP (R00330, EC 2.7.4.6). Catalysed by nucleoside-diphosphate kinase: ndk.

## Reaction sequence 26
(1) UMP <=> UDP. ATP + UMP <=> ADP + UDP (R00158, EC 2.7.4.22). Catalysed by uridylate kinase: pyrH (RC1_1206).
(2) UDP <=> UTP. ATP + UDP <=> ADP + UTP (R00156, EC 2.7.4.6). Catalysed by nucleoside-diphosphate kinase: ndk.
(3) UTP <=> CTP. ATP + UTP + Ammonia <=> ADP + Orthophosphate + CTP (R00571, EC 6.3.4.2). Catalysed by CTP synthase: pyrG (RC1_0114). Alternatively: ATP + UTP + L-Glutamine + H2O <=> ADP + Orthophosphate + CTP + L-Glutamate (R00573, EC 6.3.4.2). Catalysed by CTP synthase: pyrG.
(4) CTP <=> CDP. ATP + CDP <=> ADP + CTP (R00570, EC 2.7.4.6). Catalysed by nucleoside-diphosphate kinase: ndk.

## Reaction sequence 27
(1) Sedoheptulose 7-phosphate <=> D-glycero-beta-D-manno-Heptose 7-phosphate (R05645, EC 5.3.1.28). Catalysed by D-sedoheptulose 7-phosphate isomerase: gmhA (RC1_0829).
(2) D-glycero-beta-D-manno-Heptose 7-phosphate <=> D-glycero-beta-D-manno-Heptose 1,7-bisphosphate. ATP + D-glycero-beta-D-manno-Heptose 7-phosphate <=> ADP + D-glycero-beta-D-manno-Heptose 1,7-bisphosphate (R05646, EC 2.7.1.167). Catalysed by D-beta-D-heptose 7-phosphate kinase / D-beta-D-heptose 1-phosphate adenosyltransferase: hldE (RC1_2528).
(3) D-glycero-beta-D-manno-Heptose 1,7-bisphosphate <=> D-glycero-beta-D-manno-Heptose 1-phosphate. D-glycero-beta-D-manno-Heptose 1,7-bisphosphate + H2O <=> D-glycero-beta-D-manno-Heptose 1-phosphate + Orthophosphate (R05647, EC 3.1.3.82). Catalysed by D-glycero-D-manno-heptose 1,7-bisphosphate phosphatase: RC1_0817.
(4) D-glycero-beta-D-manno-Heptose 1-phosphate <=> ADP-D-glycero-beta-D-manno-heptose. ATP + D-glycero-beta-D-manno-Heptose 1-phosphate <=> Diphosphate + ADP-D-glycero-beta-D-manno-heptose (R05644, EC 2.7.7.70). Catalysed by D-beta-D-heptose 7-phosphate kinase / D-beta-D-heptose 1-phosphate adenosyltransferase: hldE.
(5) ADP-D-glycero-beta-D-manno-heptose <=> ADP-L-glycero-beta-D-manno-heptose (R05176, EC 5.1.3.20). Catalysed by ADP-L-glycero-D-manno-heptose 6-epimerase: rfaD (RC1_1901).

## Reaction sequence 28
(1) L-Histidine <=> Urocanate. L-Histidine <=> Urocanate + Ammonia (R01168, EC 4.3.1.3). Catalysed by histidine ammonia-lyase: hutH (RC1_3238).
(2) Urocanate <=> 4-Imidazolone-5-propanoate. 4-Imidazolone-5-propanoate <=> Urocanate + H2O (R02914, EC 4.2.1.49). Catalysed by urocanate hydratase: hutU (RC1_3236).
(3) 4-Imidazolone-5-propanoate <=> N-Formimino-L-glutamate. 4-Imidazolone-5-propanoate + H2O <=> N-Formimino-L-glutamate (R02288, EC 3.5.2.7). Catalysed by imidazolonepropionase: hutI (RC1_3234).
(4) N-Formimino-L-glutamate <=> N-Formyl-L-glutamate. N-Formimino-L-glutamate + H2O <=> N-Formyl-L-glutamate + Ammonia (R02286, EC 3.5.3.13). Catalysed by formimidoylglutamate deiminase: hutF (RC1_3235).
(5) N-Formyl-L-glutamate <=> L-Glutamate. N-Formyl-L-glutamate + H2O <=> Formate + L-Glutamate (R00525, EC 3.5.1.68). Catalysed by N-formylglutamate deformylase: hutG (RC1_3237).

## Reaction sequence 29
(1) L-Aspartate <=> Iminoaspartate. L-Aspartate + Oxygen <=> Iminoaspartate + Hydrogen peroxide (R00481, EC 1.4.3.16). Catalysed by L-aspartate oxidase: nadB (RC1_2990).
(2) Iminoaspartate <=> Quinolinate. Quinolinate + 2 H2O + Orthophosphate <=> Iminoaspartate + Glycerone phosphate (R04292, EC 2.5.1.72). Catalysed by quinolinate synthase: nadA (RC1_2989).
(3) Quinolinate <=> Nicotinate D-ribonucleotide. Nicotinate D-ribonucleotide + Diphosphate + CO2 <=> Quinolinate + 5-Phospho-alpha-D-ribose 1-diphosphate (R03348, EC 2.4.2.19). Catalysed by nicotinate-nucleotide pyrophosphorylase (carboxylating): nadC (RC1_2991).
(4) Nicotinate D-ribonucleotide <=> Deamino-NAD+. ATP + Nicotinate D-ribonucleotide <=> Diphosphate + Deamino-NAD+ (R03005, EC 2.7.7.18). Catalysed by nicotinate-nucleotide adenylyltransferase: nadD (RC1_1914).
(5) Deamino-NAD+ <=> NAD+. ATP + Deamino-NAD+ + Ammonia <=> AMP + Diphosphate + NAD+ (R00189, EC 6.3.1.5). Catalysed by NAD+ synthase: nadE (RC1_0958).

## Reaction sequence 30
(1) L-Valine <=> 3-Methyl-2-oxobutanoic acid. Reaction R01214 (ilvE), as in step 5 of reaction sequence 7.
(2) 3-Methyl-2-oxobutanoic acid <=> 2-Dehydropantoate. 5,10-Methylenetetrahydrofolate + 3-Methyl-2-oxobutanoic acid + H2O <=> Tetrahydrofolate + 2-Dehydropantoate (R01226, EC 2.1.2.11). Catalysed by 3-methyl-2-oxobutanoate hydroxymethyltransferase: panB (RC1_3500).
(3) 2-Dehydropantoate <=> (R)-Pantoate. (R)-Pantoate + NADP+ <=> 2-Dehydropantoate + NADPH + H+ (R02472, EC 1.1.1.169). Catalysed by 2-dehydropantoate 2-reductase: panE (RC1_3452).
(4) New starting compound: L-Aspartate <=> beta-Alanine. L-Aspartate <=> beta-Alanine + CO2 (R00489, EC 4.1.1.11). Catalysed by aspartate 1-decarboxylase: panD (RC1_2273).
(5) (R)-Pantoate + beta-Alanine <=> Pantothenate. ATP + (R)-Pantoate + beta-Alanine <=> AMP + Diphosphate + Pantothenate (R02473, EC 6.3.2.1). Catalysed by pantoate--beta-alanine ligase: panC (RC1_0595).

## Reaction sequence 31
(1) Pantothenate <=> D-4'-Phosphopantothenate. ATP + Pantothenate <=> ADP + D-4'-Phosphopantothenate (R03018, EC 2.7.1.33). Catalysed by type III pantothenate kinase: RC1_1225.
(2) D-4'-Phosphopantothenate <=> (R)-4'-Phosphopantothenoyl-L-cysteine. CTP + D-4'-Phosphopantothenate + L-Cysteine <=> CMP + Diphosphate + (R)-4'-Phosphopantothenoyl-L-cysteine (R04231, EC 6.3.2.5). Catalysed by phosphopantothenoylcysteine decarboxylase / phosphopantothenate---cysteine ligase: coaBC (RC1_3042).
(3) (R)-4'-Phosphopantothenoyl-L-cysteine <=> Pantetheine 4'-phosphate. (R)-4'-Phosphopantothenoyl-L-cysteine <=> Pantetheine 4'-phosphate + CO2 (R03269, EC 4.1.1.36). Catalysed by phosphopantothenoylcysteine decarboxylase / phosphopantothenate---cysteine ligase: coaBC.
(4) Pantetheine 4'-phosphate <=> Dephospho-CoA. ATP + Pantetheine 4'-phosphate <=> Diphosphate + Dephospho-CoA (R03035, EC 2.7.7.3). Catalysed by pantetheine-phosphate adenylyltransferase: coaD (RC1_1060).
(5) Dephospho-CoA <=> CoA. ATP + Dephospho-CoA <=> ADP + CoA (R00130, EC 2.7.1.24). Catalysed by dephospho-CoA kinase: coaE (RC1_2802).

## Reaction sequence 32
(1) GTP <=> (8S)-3',8-Cyclo-7,8-dihydroguanosine 5'-triphosphate. GTP + S-Adenosyl-L-methionine + Reduced acceptor <=> (8S)-3',8-Cyclo-7,8-dihydroguanosine 5'-triphosphate + 5'-Deoxyadenosine + L-Methionine + Acceptor (R09394, EC 4.1.99.22). Catalysed by GTP 3',8-cyclase: moaA (RC1_1762).
(2) (8S)-3',8-Cyclo-7,8-dihydroguanosine 5'-triphosphate <=> Precursor Z. (8S)-3',8-Cyclo-7,8-dihydroguanosine 5'-triphosphate + H2O <=> Precursor Z + Diphosphate (R11372, EC 4.6.1.17). Catalysed by cyclic pyranopterin monophosphate synthase: moaC (RC1_0102).
(3) Precursor Z <=> Molybdopterin. Precursor Z + 2 Thiocarboxy-[sulfur-carrier protein] <=> Molybdopterin + 2 Sulfur-carrier protein (R09395, EC 2.8.1.12). Catalysed by molybdopterin synthase catalytic subunit: moaE (RC1_1889).
(4) Molybdopterin <=> Adenylated molybdopterin. ATP + Molybdopterin <=> Diphosphate + Adenylated molybdopterin (R09726, EC 2.7.7.75). Catalysed by molybdopterin adenylyltransferase: moaB (RC1_3185).
(5) Adenylated molybdopterin <=> Molybdoenzyme molybdenum cofactor. Adenylated molybdopterin + Molybdate <=> Molybdoenzyme molybdenum cofactor + AMP + H2O (R09735, EC 2.10.1.1). Catalysed by molybdopterin molybdotransferase: moeA (RC1_0101), moeA (RC1_0786).

## Reaction sequence 33
(1) IMP <=> N6-(1,2-Dicarboxyethyl)-AMP. GTP + IMP + L-Aspartate <=> GDP + Orthophosphate + N6-(1,2-Dicarboxyethyl)-AMP (R01135, EC 6.3.4.4). Catalysed by adenylosuccinate synthase: purA (RC1_1720).
(2) N6-(1,2-Dicarboxyethyl)-AMP <=> AMP. N6-(1,2-Dicarboxyethyl)-AMP <=> Fumarate + AMP (R01083, EC 4.3.2.2). Catalysed by adenylosuccinate lyase: purB.
(3) AMP <=> ADP. ATP + AMP <=> 2 ADP (R00127, EC 2.7.4.3). Catalysed by adenylate kinase: RC1_0732.
(4) ADP <=> ATP. ATP + NDP <=> ADP + Nucleoside triphosphate (R00331, EC 2.7.4.6). Catalysed by nucleoside-diphosphate kinase: ndk.

## Reaction sequence 34
(1) Sulfate <=> Adenylyl sulfate. ATP + Sulfate <=> Diphosphate + Adenylyl sulfate (R00529, EC 2.7.7.4). Catalysed by bifunctional enzyme CysN/CysC: cysNC (RC1_2183); sulfate adenylyltransferase subunit 2: cysD (RC1_2182).
(2) Adenylyl sulfate <=> 3'-Phosphoadenylyl sulfate. ATP + Adenylyl sulfate <=> ADP + 3'-Phosphoadenylyl sulfate (R00509, EC 2.7.1.25). Catalysed by bifunctional enzyme CysN/CysC: cysNC.
(3) 3'-Phosphoadenylyl sulfate <=> Sulfite. Thioredoxin + 3'-Phosphoadenylyl sulfate <=> Thioredoxin disulfide + Sulfite + Adenosine 3',5'-bisphosphate (R02021, EC 1.8.4.8). Catalysed by phosphoadenosine phosphosulfate reductase: cysH (RC1_2181).
(4) Sulfite <=> Hydrogen sulfide. Hydrogen sulfide + 3 NADP+ + 3 H2O <=> Sulfite + 3 NADPH + 3 H+ (R00858, EC 1.8.1.2). Catalysed by sulfite reductase (NADPH) flavoprotein alpha-component: RC1_0467; sulfite reductase (NADPH) hemoprotein beta-component: cysI (RC1_2179).

## Reaction sequence 35
(1) Glycine + Lipoylprotein <=> [Protein]-S8-aminomethyldihydrolipoyllysine + CO2 (R03425, EC 1.4.4.2). Catalysed by glycine cleavage system P protein (glycine dehydrogenase) subunit 1: gcvPA (RC1_3658); glycine cleavage system P protein (glycine dehydrogenase) subunit 2: gcvPB (RC1_3659).
(2) [Protein]-S8-aminomethyldihydrolipoyllysine + Tetrahydrofolate <=> Dihydrolipoylprotein + 5,10-Methylenetetrahydrofolate + Ammonia (R04125, EC 2.1.2.10). Catalysed by glycine cleavage system T protein (aminomethyltransferase): gcvT (RC1_3656).
(3) Dihydrolipoylprotein <=> Lipoylprotein. Dihydrolipoylprotein + NAD+ <=> Lipoylprotein + NADH + H+ (R03815, EC 1.8.1.4). Catalysed by dihydrolipoyl dehydrogenase: pdhD, lpdA.
(4) From the substrate of step 2: Glycine + Tetrahydrofolate <=> Ammonia + 5,10-Methylenetetrahydrofolate. Glycine + Tetrahydrofolate + NAD+ <=> 5,10-Methylenetetrahydrofolate + Ammonia + CO2 + NADH + H+ (R01221, EC 1.4.1.27). Catalysed by glycine cleavage system P protein (glycine dehydrogenase) subunit 1: gcvPA; glycine cleavage system P protein (glycine dehydrogenase) subunit 2: gcvPB; dihydrolipoyl dehydrogenase: pdhD, lpdA; glycine cleavage system T protein (aminomethyltransferase): gcvT; glycine cleavage system H protein: gcvH (RC1_3657).

## Reaction sequence 36
(1) 3-Methyl-2-oxobutanoic acid + Acetyl-CoA <=> alpha-Isopropylmalate. alpha-Isopropylmalate + CoA <=> Acetyl-CoA + 3-Methyl-2-oxobutanoic acid + H2O (R01213, EC 2.3.3.13). Catalysed by 2-isopropylmalate synthase: RC1_0977, leuA (RC1_1969).
(2) alpha-Isopropylmalate => (2R,3S)-3-Isopropylmalate. alpha-Isopropylmalate <=> 2-Isopropylmaleate + H2O (R03968, EC 4.2.1.33). Catalysed by 3-isopropylmalate/(R)-2-methylmalate dehydratase large subunit: leuC (RC1_2333); 3-isopropylmalate/(R)-2-methylmalate dehydratase small subunit: leuD (RC1_3961). Then: (2R,3S)-3-Isopropylmalate <=> 2-Isopropylmaleate + H2O (R04001, EC 4.2.1.33). Catalysed by 3-isopropylmalate/(R)-2-methylmalate dehydratase large subunit: leuC; 3-isopropylmalate/(R)-2-methylmalate dehydratase small subunit: leuD.
(3) (2R,3S)-3-Isopropylmalate <=> 4-Methyl-2-oxopentanoate. (2R,3S)-3-Isopropylmalate + NAD+ <=> (2S)-2-Isopropyl-3-oxosuccinate + NADH + H+ (R04426, EC 1.1.1.85). Catalysed by 3-isopropylmalate dehydrogenase: leuB (RC1_3962). Then: 4-Methyl-2-oxopentanoate + CO2 <=> (2S)-2-Isopropyl-3-oxosuccinate (R01652). Non-enzymatic.

## Reaction sequence 37 (genes listed for only part of it)
(1) Acetyl-CoA <=> Malonyl-CoA. ATP + Acetyl-CoA + HCO3- <=> ADP + Orthophosphate + Malonyl-CoA (R00742, EC 6.4.1.2). Catalysed by acetyl-CoA carboxylase, biotin carboxylase subunit: accC (RC1_0928); acetyl-CoA carboxylase carboxyl transferase subunit alpha: accA (RC1_2670); acetyl-CoA carboxylase carboxyl transferase subunit beta: accD (RC1_2833); acetyl-CoA carboxylase biotin carboxyl carrier protein: accB (RC1_0929).
(2) Malonyl-CoA <=> Malonyl-[acyl-carrier protein]. Malonyl-CoA + Acyl-carrier protein <=> CoA + Malonyl-[acyl-carrier protein] (R01626, EC 2.3.1.39). Catalysed by [acyl-carrier-protein] S-malonyltransferase: fabD (RC1_1572).
(3) From the substrate of step 1: Acetyl-CoA <=> Acetyl-[acyl-carrier protein]. Reaction R01624. No gene is listed for this step.
(4) Acetyl-[acyl-carrier protein] + Malonyl-[acyl-carrier protein] <=> Acetoacetyl-[acp]. Reaction R04355 (fabF), as in step 1 of reaction sequence 1.
- Alternative to steps 3-4: Acetyl-CoA + Malonyl-[acyl-carrier protein] <=> Acetoacetyl-[acp]. Acetyl-CoA + Malonyl-[acyl-carrier protein] <=> Acetoacetyl-[acp] + CoA + CO2 (R10707, EC 2.3.1.180). Catalysed by 3-oxoacyl-[acyl-carrier-protein] synthase III: fabH (RC1_1327).

## Reaction sequence 38
(1) D-Glucose 1-phosphate <=> dTDP-glucose. dTTP + D-Glucose 1-phosphate <=> Diphosphate + dTDP-glucose (R02328, EC 2.7.7.24). Catalysed by glucose-1-phosphate thymidylyltransferase: RC1_0771, rfbA (RC1_0818).
(2) dTDP-glucose <=> dTDP-4-oxo-6-deoxy-D-glucose. dTDP-glucose <=> dTDP-4-oxo-6-deoxy-D-glucose + H2O (R06513, EC 4.2.1.46). Catalysed by dTDP-glucose 4,6-dehydratase: rfbB (RC1_0816).
(3) dTDP-4-oxo-6-deoxy-D-glucose <=> dTDP-4-dehydro-beta-L-rhamnose (R06514, EC 5.1.3.13). Catalysed by dTDP-4-dehydrorhamnose 3,5-epimerase: rfbC (RC1_3777), RC1_3987, rfbC (RC1_4073).
(4) dTDP-4-dehydro-beta-L-rhamnose <=> dTDP-L-rhamnose. dTDP-L-rhamnose + NADP+ <=> dTDP-4-dehydro-beta-L-rhamnose + NADPH + H+ (R02777, EC 1.1.1.133). Catalysed by dTDP-4-dehydrorhamnose reductase: rfbD (RC1_4072).

## Reaction sequence 39 (genes listed for only part of it)
(1) D-Glucose 1-phosphate <=> UDP-glucose. UTP + D-Glucose 1-phosphate <=> Diphosphate + UDP-glucose (R00289, EC 2.7.7.9). Catalysed by UTP--glucose-1-phosphate uridylyltransferase: galU (RC1_1699).
(2) UDP-glucose <=> Amylose. Reaction R00292. No gene is listed for this step.
(3) From the substrate of step 1: D-Glucose 1-phosphate <=> ADP-glucose. ATP + D-Glucose 1-phosphate <=> Diphosphate + ADP-glucose (R00948, EC 2.7.7.27). Catalysed by glucose-1-phosphate adenylyltransferase: glgC (RC1_2745).
(4) ADP-glucose <=> Amylose. ADP-glucose + Amylose <=> ADP + Amylose (R02421, EC 2.4.1.21). Catalysed by starch synthase: glgA (RC1_2746).
(5) Amylose <=> Starch (R02110, EC 2.4.1.18). Catalysed by 1,4-alpha-glucan branching enzyme: glgB (RC1_0515), glgB (RC1_1747).

## Reaction sequence 40
(1) Octanoyl-[acp] <=> [Lipoyl-carrier protein E2]-N6-octanoyl-L-lysine. Octanoyl-[acp] + Lipoyl-carrier protein E2 <=> [Lipoyl-carrier protein E2]-N6-octanoyl-L-lysine + Acyl-carrier protein (R12427, EC 2.3.1.181). Catalysed by lipoyl(octanoyl) transferase: lipB (RC1_0407).
(2) [Lipoyl-carrier protein E2]-N6-octanoyl-L-lysine <=> Enzyme N6-(dihydrolipoyl)lysine. [Lipoyl-carrier protein E2]-N6-octanoyl-L-lysine + [Fe-S] cluster scaffold protein carrying a [4Fe-4S]2+ cluster + 2 S-Adenosyl-L-methionine + 2 Reduced [2Fe-2S] ferredoxin + 8 H+ <=> Enzyme N6-(dihydrolipoyl)lysine + [Fe-S] cluster scaffold protein + 2 Hydrogen sulfide + 4 Fe2+ + 2 L-Methionine + 2 5'-Deoxyadenosine + 2 Oxidized [2Fe-2S] ferredoxin (R12423, EC 2.8.1.8). Catalysed by lipoyl synthase: lipA (RC1_0123).
(3) From the substrate of step 1: Octanoyl-[acp] <=> [Glycine cleavage system H]-N6-octanoyl-L-lysine. Octanoyl-[acp] + Glycine cleavage system H <=> [Glycine cleavage system H]-N6-octanoyl-L-lysine + Acyl-carrier protein (R12428, EC 2.3.1.181). Catalysed by lipoyl(octanoyl) transferase: lipB.
(4) [Glycine cleavage system H]-N6-octanoyl-L-lysine <=> Dihydrolipoylprotein. [Glycine cleavage system H]-N6-octanoyl-L-lysine + [Fe-S] cluster scaffold protein carrying a [4Fe-4S]2+ cluster + 2 S-Adenosyl-L-methionine + 2 Reduced [2Fe-2S] ferredoxin + 8 H+ <=> Dihydrolipoylprotein + [Fe-S] cluster scaffold protein + 2 Hydrogen sulfide + 4 Fe2+ + 2 L-Methionine + 2 5'-Deoxyadenosine + 2 Oxidized [2Fe-2S] ferredoxin (R12424, EC 2.8.1.8). Catalysed by lipoyl synthase: lipA.

## Reaction sequence 41
(1) GMP <=> Guanosine. GMP + H2O <=> Guanosine + Orthophosphate (R01227, EC 3.1.3.5). Catalysed by 5'/3'-nucleotidase: surE.
(2) Guanosine <=> Guanine. Guanosine + Orthophosphate <=> Guanine + alpha-D-Ribose 1-phosphate (R02147, EC 2.4.2.1). Catalysed by purine-nucleoside/S-methyl-5'-thioadenosine phosphorylase / adenosine deaminase: RC1_1904.
(3) Guanine <=> Xanthine. Guanine + H2O <=> Xanthine + Ammonia (R01676, EC 3.5.4.3). Catalysed by guanine deaminase: guaD (RC1_1684).
(4) Xanthine <=> Urate. Reaction R02103 (yagR, yagS, RC1_3068), as in step 7 of reaction sequence 22.

## Reaction sequence 42
(1) 3-Phospho-D-glycerate <=> 3-Phosphonooxypyruvate. 3-Phospho-D-glycerate + NAD+ <=> 3-Phosphonooxypyruvate + NADH + H+ (R01513, EC 1.1.1.95). Catalysed by D-3-phosphoglycerate dehydrogenase / 2-oxoglutarate reductase: serA (RC1_1786).
(2) 3-Phosphonooxypyruvate <=> O-Phospho-L-serine. O-Phospho-L-serine + 2-Oxoglutarate <=> 3-Phosphonooxypyruvate + L-Glutamate (R04173, EC 2.6.1.52). Catalysed by phosphoserine aminotransferase: serC (RC1_1788).
(3) O-Phospho-L-serine <=> L-Serine. O-Phospho-L-serine + H2O <=> L-Serine + Orthophosphate (R00582, EC 3.1.3.3). Catalysed by phosphoserine phosphatase: serB (RC1_1979).

## Reaction sequence 43
(1) Dimethylallyl diphosphate + Isopentenyl diphosphate <=> Geranyl diphosphate. Dimethylallyl diphosphate + Isopentenyl diphosphate <=> Diphosphate + Geranyl diphosphate (R01658, EC 2.5.1.1). Catalysed by farnesyl diphosphate synthase: ispA (RC1_0564); geranylgeranyl diphosphate synthase, type II: crtE (RC1_2091).
(2) Geranyl diphosphate + Isopentenyl diphosphate <=> trans,trans-Farnesyl diphosphate. Geranyl diphosphate + Isopentenyl diphosphate <=> Diphosphate + trans,trans-Farnesyl diphosphate (R02003, EC 2.5.1.10). Catalysed by farnesyl diphosphate synthase: ispA; geranylgeranyl diphosphate synthase, type II: crtE.
(3) trans,trans-Farnesyl diphosphate + Isopentenyl diphosphate <=> Geranylgeranyl diphosphate. trans,trans-Farnesyl diphosphate + Isopentenyl diphosphate <=> Diphosphate + Geranylgeranyl diphosphate (R02061, EC 2.5.1.29). Catalysed by geranylgeranyl diphosphate synthase, type II: crtE.

## Reaction sequence 44
(1) L-Glutamate <=> L-Glutamyl 5-phosphate. ATP + L-Glutamate <=> ADP + L-Glutamyl 5-phosphate (R00239, EC 2.7.2.11). Catalysed by glutamate 5-kinase: proB (RC1_0445).
(2) L-Glutamyl 5-phosphate <=> L-Glutamate 5-semialdehyde. L-Glutamate 5-semialdehyde + Orthophosphate + NADP+ <=> L-Glutamyl 5-phosphate + NADPH + H+ (R03313, EC 1.2.1.41). Catalysed by glutamate-5-semialdehyde dehydrogenase: proA (RC1_1913).
(3) L-Glutamate 5-semialdehyde <=> (S)-1-Pyrroline-5-carboxylate. L-Glutamate 5-semialdehyde <=> (S)-1-Pyrroline-5-carboxylate + H2O (R03314). Non-enzymatic.
(4) (S)-1-Pyrroline-5-carboxylate <=> L-Proline. L-Proline + NADP+ <=> (S)-1-Pyrroline-5-carboxylate + NADPH + H+ (R01251, EC 1.5.1.2). Catalysed by pyrroline-5-carboxylate reductase: proC (RC1_1898).

## Reaction sequence 45
(1) Propanoyl-CoA <=> (S)-Methylmalonyl-CoA. ATP + Propanoyl-CoA + HCO3- <=> ADP + Orthophosphate + (S)-Methylmalonyl-CoA (R01859, EC 6.4.1.3). Catalysed by propionyl-CoA carboxylase alpha subunit: pccA (RC1_0412); propionyl-CoA carboxylase beta subunit: pccB (RC1_0418).
(2) (S)-Methylmalonyl-CoA <=> (R)-Methylmalonyl-CoA. (R)-Methylmalonyl-CoA <=> (S)-Methylmalonyl-CoA (R02765, EC 5.1.99.1). Catalysed by methylmalonyl-CoA/ethylmalonyl-CoA epimerase: RC1_1223.
(3) (R)-Methylmalonyl-CoA <=> Succinyl-CoA (R00833, EC 5.4.99.2). Catalysed by methylmalonyl-CoA mutase: bhbA (RC1_3119).

## Reaction sequence 46
(1) Phosphatidylethanolamine <=> Phosphatidyl-N-methylethanolamine. S-Adenosyl-L-methionine + Phosphatidylethanolamine <=> S-Adenosyl-L-homocysteine + Phosphatidyl-N-methylethanolamine (R02056, EC 2.1.1.17). Catalysed by phosphatidylethanolamine/phosphatidyl-N-methylethanolamine N-methyltransferase: pmtA (RC1_1556).
(2) Phosphatidyl-N-methylethanolamine <=> Phosphatidyl-N-dimethylethanolamine. S-Adenosyl-L-methionine + Phosphatidyl-N-methylethanolamine <=> S-Adenosyl-L-homocysteine + Phosphatidyl-N-dimethylethanolamine (R03424, EC 2.1.1.71). Catalysed by phosphatidylethanolamine/phosphatidyl-N-methylethanolamine N-methyltransferase: pmtA.
(3) Phosphatidyl-N-dimethylethanolamine <=> Phosphatidylcholine. S-Adenosyl-L-methionine + Phosphatidyl-N-dimethylethanolamine <=> S-Adenosyl-L-homocysteine + Phosphatidylcholine (R01320, EC 2.1.1.71). Catalysed by phosphatidylethanolamine/phosphatidyl-N-methylethanolamine N-methyltransferase: pmtA.

## Reaction sequence 47
(1) Phosphatidate <=> CDP-diacylglycerol. CTP + Phosphatidate <=> Diphosphate + CDP-diacylglycerol (R01799, EC 2.7.7.41). Catalysed by phosphatidate cytidylyltransferase: cdsA (RC1_1203).
(2) CDP-diacylglycerol <=> Phosphatidylserine. CDP-diacylglycerol + L-Serine <=> CMP + Phosphatidylserine (R01800, EC 2.7.8.8). Catalysed by CDP-diacylglycerol---serine O-phosphatidyltransferase: pssA (RC1_1431).
(3) Phosphatidylserine <=> Phosphatidylethanolamine. Phosphatidylserine <=> Phosphatidylethanolamine + CO2 (R02055, EC 4.1.1.65). Catalysed by phosphatidylserine decarboxylase: RC1_1432.

## Reaction sequence 48
(1) UDP-glucose <=> UDP-glucuronate. UDP-glucose + H2O + 2 NAD+ <=> UDP-glucuronate + 2 NADH + 2 H+ (R00286, EC 1.1.1.22). Catalysed by UDPglucose 6-dehydrogenase: rkpK (RC1_1698).
(2) UDP-glucuronate <=> UDP-D-xylose. UDP-glucuronate <=> UDP-D-xylose + CO2 (R01384, EC 4.1.1.35). Catalysed by UDP-glucuronate decarboxylase: RC1_3802, rfbB (RC1_4028).
(3) UDP-D-xylose <=> UDP-L-arabinose. UDP-L-arabinose <=> UDP-D-xylose (R01473, EC 5.1.3.5). Catalysed by UDP-arabinose 4-epimerase: exoB (RC1_2544).

## Reaction sequence 49
(1) D-Fructose 6-phosphate <=> D-Mannose 6-phosphate. D-Mannose 6-phosphate <=> D-Fructose 6-phosphate (R00772, EC 5.3.1.8). Catalysed by mannose-1-phosphate guanylyltransferase / mannose-6-phosphate isomerase: manC (RC1_0172).
(2) D-Mannose 6-phosphate <=> D-Mannose 1-phosphate (R01818, EC 5.4.2.8). Catalysed by phosphomannomutase: algC (RC1_1697).
(3) D-Mannose 1-phosphate <=> GDP-mannose. GTP + D-Mannose 1-phosphate <=> Diphosphate + GDP-mannose (R00885, EC 2.7.7.13). Catalysed by mannose-1-phosphate guanylyltransferase / mannose-6-phosphate isomerase: manC.

## Reaction sequence 50
(1) L-Serine <=> O-Acetyl-L-serine. L-Serine + Acetyl-CoA <=> O-Acetyl-L-serine + CoA (R00586, EC 2.3.1.30). Catalysed by serine O-acetyltransferase: cysE (RC1_1619), cysE (RC1_2198).
(2) O-Acetyl-L-serine + Hydrogen sulfide <=> L-Cysteine. O-Acetyl-L-serine + Hydrogen sulfide <=> L-Cysteine + Acetate (R00897, EC 2.5.1.47). Catalysed by cysteine synthase: cysK (RC1_3047).

## Reaction sequence 51
(1) L-Serine + L-Homocysteine <=> L-Cystathionine. L-Serine + L-Homocysteine <=> L-Cystathionine + H2O (R01290, EC 4.2.1.22). Catalysed by cystathionine beta-synthase: cbs (RC1_1987).
(2) L-Cystathionine <=> L-Cysteine. L-Cystathionine + H2O <=> L-Cysteine + Ammonia + 2-Oxobutanoate (R01001, EC 4.4.1.1). Catalysed by cystathionine gamma-lyase: RC1_1986.

## Reaction sequence 52
(1) L-Glutamate <=> gamma-L-Glutamyl-L-cysteine. ATP + L-Glutamate + L-Cysteine <=> ADP + Orthophosphate + gamma-L-Glutamyl-L-cysteine (R00894, EC 6.3.2.2). Catalysed by glutamate---cysteine ligase: gshA (RC1_3628).
(2) gamma-L-Glutamyl-L-cysteine <=> Glutathione. ATP + gamma-L-Glutamyl-L-cysteine + Glycine <=> ADP + Orthophosphate + Glutathione (R00497, EC 6.3.2.3). Catalysed by glutathione synthase: gshB (RC1_2878).

## Reaction sequence 53
(1) (S)-Malate <=> Pyruvate + CO2. (S)-Malate + NADP+ <=> Pyruvate + CO2 + NADPH + H+ (R00216, EC 1.1.1.40). Catalysed by malate dehydrogenase (oxaloacetate-decarboxylating)(NADP+): dme (RC1_0405), tme (RC1_3260).
(2) Pyruvate <=> Phosphoenolpyruvate. ATP + Pyruvate + Orthophosphate <=> AMP + Phosphoenolpyruvate + Diphosphate (R00206, EC 2.7.9.1). Catalysed by pyruvate, orthophosphate dikinase: ppdK (RC1_1667).

## Reaction sequence 54
(1) L-Proline <=> (S)-1-Pyrroline-5-carboxylate. L-Proline + Quinone <=> (S)-1-Pyrroline-5-carboxylate + Hydroquinone (R01253, EC 1.5.5.2). Catalysed by RHH-type transcriptional regulator, proline utilization regulon repressor / proline dehydrogenase / delta 1-pyrroline-5-carboxylate dehydrogenase: putA (RC1_1781).
(2) (S)-1-Pyrroline-5-carboxylate <=> L-Glutamate 5-semialdehyde. L-Glutamate 5-semialdehyde <=> (S)-1-Pyrroline-5-carboxylate + H2O (R03314). Non-enzymatic.

The pathway described above: Metabolic pathways - Rhodospirillum centenum
KEGG pathway rce01100
